One subsystem of AGORA 1.03 Brevibacterium casei S18, a genome-scale metabolic model of Brevibacterium casei S18: 32 reactions and 21 genes.

1. R07384
   CMP + 2 H+ + Plasmenylethanolamine <=> 1-Alkenyl-2-acylglycerol + CDP-ethanolamine(1-)  (cytosol)
   Genes: g.25726.CDS.2713

2. Ethanolamine ammonia-lyase, EC 4.3.1.7
   Ethanolamine => acetaldehyde + Ammonium  (cytosol)
   Genes: g.25726.CDS.1546

3. Ethanolamine phosphorylase
   Ethanolamine + phosphate => (2-Aminoethyl)phosphonate + Hydrogen peroxide  (cytosol)
   Genes: g.25726.CDS.2118 or g.25726.CDS.2529

4. glucosamine-1-phosphate N-acetyltransferase, EC 2.3.1.157, 2.3.1.4
   Acetyl-CoA + D-Glucosamine 1-phosphate => N-Acetyl-D-glucosamine 1-phosphate + CoA + H+  (cytosol)
   Genes: 1229781.4.peg.25

5. glutamine synthetase (uaaAgld), EC 6.3.1.2
   ATP + Ammonium + Undecaprenyl-diphospho-N-acetylmuramoyl-(N-acetylglucosamine)-L-alanyl-D-glutamyl-L-lysyl-D-alanyl-D-alanine => ADP + H+ + phosphate + Undecaprenyl-diphospho-N-acetylmuramoyl-(N-acetylglucosamine)-L-alanyl-D-glutaminyl-L-lysyl-D-alanyl-D-alanine  (cytosol)
   Genes: g.25726.CDS.130 or g.25726.CDS.115

6. phosphoglucosamine mutase, EC 5.4.2.10
   D-Glucosamine 1-phosphate <=> D-Glucosamine 6-phosphate  (cytosol)
   Genes: 1229781.4.peg.791

7. DTDP-4-Dehydrorhamnose 3, 5-Epimerase, EC 5.1.3.13
   dTDP-4-dehydro-6-deoxy-alpha-D-glucose(2-) => dTDP-4-dehydro-6-deoxy-L-mannose(2-)  (cytosol)
   Genes: unknown gene

8. myristoyl-lipoteichoic acid synthesis (n=24), linked, N-acetylglucosamine substituted
   Myristoyllipoteichoic acid (n=24), linked, unsubstituted + 24 UDP-N-acetyl-alpha-D-glucosamine(2-) <=> 24 H+ + Myristoyllipoteichoic acid (n=24), linked, N-acetyl-D-glucosamine + 24 UDP  (cytosol)
   Genes: g.25726.CDS.402

9. palmitoyl-lipoteichoic acid synthesis (n=24), linked, N-acetylglucosamine substituted
   Palmitoyllipoteichoic acid (n=24), linked, unsubstituted + 24 UDP-N-acetyl-alpha-D-glucosamine(2-) <=> 24 H+ + Palmitoyllipoteichoic acid (n=24), linked, N-acetyl-D-glucosamine + 24 UDP  (cytosol)
   Genes: g.25726.CDS.402

10. stearoyl-lipoteichoic acid synthesis (n=24), linked, N-acetylglucosamine substituted
   Stearoyllipoteichoic acid (n=24), linked, unsubstituted + 24 UDP-N-acetyl-alpha-D-glucosamine(2-) <=> 24 H+ + Stearoyllipoteichoic acid (n=24), linked, N-acetyl-D-glucosamine + 24 UDP  (cytosol)
   Genes: g.25726.CDS.402

11. anteisopentadecanoyl-lipoteichoic acid synthesis (n=24), linked, N-acetylglucosamine substituted
   Anteisopentadecanoyllipoteichoic acid (n=24), linked, unsubstituted + 24 UDP-N-acetyl-alpha-D-glucosamine(2-) <=> Anteisopentadecanoyllipoteichoic acid (n=24), linked, N-acetyl-D-glucosamine + 24 H+ + 24 UDP  (cytosol)
   Genes: g.25726.CDS.402

12. anteisoheptadecanoyl-lipoteichoic acid synthesis (n=24), linked, N-acetylglucosamine substituted
   Anteisoheptadecanoyllipoteichoic acid (n=24), linked, unsubstituted + 24 UDP-N-acetyl-alpha-D-glucosamine(2-) <=> Anteisoheptadecanoyllipoteichoic acid (n=24), linked, N-acetyl-D-glucosamine + 24 H+ + 24 UDP  (cytosol)
   Genes: g.25726.CDS.402

13. isotetradecanoyl-lipoteichoic acid synthesis (n=24), linked, N-acetylglucosamine substituted
   Isotetradecanoyllipoteichoic acid (n=24), linked, unsubstituted + 24 UDP-N-acetyl-alpha-D-glucosamine(2-) <=> 24 H+ + Isotetradecanoyllipoteichoic acid (n=24), linked, N-acetyl-D-glucosamine + 24 UDP  (cytosol)
   Genes: g.25726.CDS.402

14. isopentadecanoyl-lipoteichoic acid synthesis (n=24), linked, N-acetylglucosamine substituted
   Isopentadecanoyllipoteichoic acid (n=24), linked, unsubstituted + 24 UDP-N-acetyl-alpha-D-glucosamine(2-) <=> 24 H+ + Isopentadecanoyllipoteichoic acid (n=24), linked, N-acetyl-D-glucosamine + 24 UDP  (cytosol)
   Genes: g.25726.CDS.402

15. isohexadecanoyl-lipoteichoic acid synthesis (n=24), linked, N-acetylglucosamine substituted
   Isohexadecanoyllipoteichoic acid (n=24), linked, unsubstituted + 24 UDP-N-acetyl-alpha-D-glucosamine(2-) <=> 24 H+ + Isohexadecanoyllipoteichoic acid (n=24), linked, N-acetyl-D-glucosamine + 24 UDP  (cytosol)
   Genes: g.25726.CDS.402

16. isoheptadecanoyl-lipoteichoic acid synthesis (n=24), linked, N-acetylglucosamine substituted
   Isoheptadecanoyllipoteichoic acid (n=24), linked, unsubstituted + 24 UDP-N-acetyl-alpha-D-glucosamine(2-) <=> 24 H+ + Isoheptadecanoyllipoteichoic acid (n=24), linked, N-acetyl-D-glucosamine + 24 UDP  (cytosol)
   Genes: g.25726.CDS.402

17. UDP-N-acetylenolpyruvoylglucosamine reductase, EC 1.3.1.98
   H+ + NADPH + UDP-N-acetyl-3-O-(1-carboxyvinyl)-D-glucosamine => NADP+ + UDP-N-acetylmuramate  (cytosol)
   Genes: g.25726.CDS.2285

18. UDP-N-acetylmuramoyl-L-alanine synthetase, EC 6.3.2.8
   L-alanine + ATP + UDP-N-acetylmuramate => ADP + H+ + phosphate + UDP-N-acetylmuramoyl-L-alanine  (cytosol)
   Genes: g.25726.CDS.2374

19. UDP-N-acetylmuramoyl-L-alanyl-D-glutamate synthetase, EC 6.3.2.9
   ATP + D-Glutamate + UDP-N-acetylmuramoyl-L-alanine => ADP + H+ + phosphate + UDP-N-acetylmuramoyl-L-alanyl-D-glutamate  (cytosol)
   Genes: g.25726.CDS.2508

20. UDP-N-acetylmuramoyl-L-alanyl-D-glutamyl-meso-2,6-diaminopimelate synthetase, EC 6.3.2.13
   meso-2,6-Diaminoheptanedioate + ATP + UDP-N-acetylmuramoyl-L-alanyl-D-glutamate => ADP + H+ + phosphate + UDP-N-acetylmuramoyl-L-alanyl-D-gamma-glutamyl-meso-2,6-diaminopimelate  (cytosol)
   Genes: g.25726.CDS.2027

21. UDP-N-acetylmuramoyl-L-alanyl-D-glutamyl-meso-2,6-diaminopimeloyl-D-alanyl-D-alanine synthetase, EC 6.3.2.10
   D-Alanyl-D-alanine + ATP + UDP-N-acetylmuramoyl-L-alanyl-D-gamma-glutamyl-meso-2,6-diaminopimelate => ADP + H+ + phosphate + UDP-N-acetylmuramoyl-L-alanyl-D-glutamyl-meso-2,6-diaminopimeloyl-D-alanyl-D-alanine  (cytosol)
   Genes: g.25726.CDS.2579

22. phospho-N-acetylmuramoyl-pentapeptide-transferase (meso-2,6-diaminopimelate), EC 2.7.8.13
   Undecaprenyl phosphate + UDP-N-acetylmuramoyl-L-alanyl-D-glutamyl-meso-2,6-diaminopimeloyl-D-alanyl-D-alanine => Undecaprenyl-diphospho-N-acetylmuramoyl-L-alanyl-D-glutamyl-meso-2,6-diaminopimeloyl-D-alanyl-D-alanine + UMP  (cytosol)
   Genes: g.25726.CDS.2713

23. UDP-N-acetylglucosamine-N-acetylmuramyl-(pentapeptide)pyrophosphoryl-undecaprenol N-acetylglucosamine transferase, EC 2.4.1.227
   UDP-N-acetyl-alpha-D-glucosamine(2-) + Undecaprenyl-diphospho-N-acetylmuramoyl-L-alanyl-D-glutamyl-meso-2,6-diaminopimeloyl-D-alanyl-D-alanine => H+ + Undecaprenyl-diphospho-N-acetylmuramoyl-(N-acetylglucosamine)-L-ala-D-glu-meso-2,6-diaminopimeloyl-D-ala-D-ala + UDP  (cytosol)
   Genes: g.25726.CDS.2239

24. glutamine synthetase (uaagmda), EC 6.3.1.2
   ATP + Ammonium + Undecaprenyl-diphospho-N-acetylmuramoyl-(N-acetylglucosamine)-L-ala-D-glu-meso-2,6-diaminopimeloyl-D-ala-D-ala => ADP + H+ + phosphate + Undecaprenyl-diphospho-N-acetylmuramoyl-(N-acetylglucosamine)-L-alanyl-D-glutaminyl-meso-2,6-diaminopimeloyl-D-alanyl-D-alanine  (cytosol)
   Genes: g.25726.CDS.130 or g.25726.CDS.115

25. Peptidoglycan subunit synthesis
   Peptidoglycan polymer (n-1 subunits) + H+ + Undecaprenyl-diphospho-N-acetylmuramoyl-(N-acetylglucosamine)-L-ala-D-glu-meso-2,6-diaminopimeloyl-D-ala-D-ala => Peptidoglycan polymer (n subunits) + CO2 + Undecaprenyl diphosphate  (cytosol)
   Genes: g.25726.CDS.1651 or g.25726.CDS.1333 or g.25726.CDS.3006

26. undecaprenyl-diphosphatase
   H2O + Undecaprenyl diphosphate => H+ + phosphate + Undecaprenyl phosphate  (cytosol)
   Genes: g.25726.CDS.159

27. UDP-N-acetylglucosamine:undecaprenylphosphate N-acetylglucosamine -1-phosphate transferase
   UDP-N-acetyl-alpha-D-glucosamine(2-) + Undecaprenyl phosphate => UMP + Undecaprenyl diphospho N-acetyl-glucosamine  (cytosol)
   Genes: g.25726.CDS.402

28. phospho-N-acetylmuramoyl-pentapeptide-transferase (gamma-glutamate), EC 2.7.8.13
   UDP-N-acetylmuramoyl-L-alanyl-gamma-D-glutamyl-L-lysyl-D-alanyl-D-alanine + Undecaprenyl phosphate => Undecaprenyl-diphospho-N-acetylmuramoyl-L-alanyl-gamma-D-glutamyl-L-lysyl-D-alanyl-D-alanine + UMP  (cytosol)
   Genes: g.25726.CDS.2713

29. UDP-N-acetylglucosamine-N-acetylmuramyl-(pentapeptide)pyrophosphoryl-undecaprenol N-acetylglucosamine transferase, EC 2.4.1.227
   Undecaprenyl-diphospho-N-acetylmuramoyl-L-alanyl-gamma-D-glutamyl-L-lysyl-D-alanyl-D-alanine + UDP-N-acetyl-alpha-D-glucosamine(2-) => H+ + Undecaprenyl-diphospho-N-acetylmuramoyl-(N-acetylglucosamine)-L-alanyl-gamma-D-glutamyl-L-lysyl-D-alanyl-D-alanine + UDP  (cytosol)
   Genes: g.25726.CDS.2239

30. glutamine synthetase (uaaGgla), EC 6.3.1.2, 6.3.5.-
   ATP + Ammonium + Undecaprenyl-diphospho-N-acetylmuramoyl-(N-acetylglucosamine)-L-alanyl-gamma-D-glutamyl-L-lysyl-D-alanyl-D-alanine => ADP + H+ + phosphate + Undecaprenyl-diphospho-N-acetylmuramoyl-(N-acetylglucosamine)-L-alanyl-D-isoglutaminyl-L-lysyl-D-alanyl-D-alanine  (cytosol)
   Genes: g.25726.CDS.115 or g.25726.CDS.130

31. Undecaprenyl diphosphate synthase, EC 2.5.1, 2.5.1.31, 2.5.1.
   Farnesyl diphosphate + 8 Isopentenyl diphosphate => 8 Diphosphate + Undecaprenyl diphosphate  (cytosol)
   Genes: g.25726.CDS.1874

32. URFGTT, EC 2.1.1.163, 2.1.1.201
   2-Octaprenyl-6-methoxy-1,4-benzoquinone + S-Adenosyl-L-methionine => 2-Octaprenyl-3-methyl-6-methoxy-1,4-benzoquinone + S-Adenosyl-L-homocysteine + H+  (cytosol)
   Genes: g.25726.CDS.2514

Subsystem: Cell wall biosynthesis